One subsystem of SRR9219822.asm1 (Gibbons-Lab/2021_microbiome_course_data), a genome-scale metabolic model of an organism or community that the file does not name: 3 reactions and 5 genes.
The model file names no subsystems; reactions are grouped by the subsystem or pathway that their identifiers have in BiGG, VMH, KEGG or MetaCyc, so a group may be only a fragment of its pathway.

reaction | equation | compartment | EC | gene rule | PMID
Dihydrofolate reductase (NAD+) | 7,8-Dihydrofolate + H+ + NADH → NAD+ + 5,6,7,8-Tetrahydrofolate | cytosol | 1.5.1.3 | k141_305_47 or k141_306_63 | -
Glycine cleavage complex | S Aminomethyldihydrolipoylprotein CH6NS2X + 5,6,7,8-Tetrahydrofolate → Dihydrolipolprotein H2S2X + 5,10-Methylenetetrahydrofolate + Ammonium | cytosol | 2.1.2.10 | k141_133_21 or (k141_133_21 and k141_133_22) | -
FGFT_1 | N1-(5-Phospho-D-ribosyl)glycinamide + H2O + 5,10-Methenyltetrahydrofolate → N2-Formyl-N1-(5-phospho-D-ribosyl)glycinamide + 2 H+ + 5,6,7,8-Tetrahydrofolate | cytosol | - | k141_165_43 | -

Genes: k141_305_47, k141_306_63, k141_165_43, k141_133_21, k141_133_22

Subsystem: One carbon pool by folate